Escherichia coli K12 SEED model (ModelSEED/ProjectNotebooks): Terpenoid backbone biosynthesis
Organism: Escherichia coli K-12
11 reactions and 9 genes.
The model file names no subsystems; reactions are grouped by the subsystem or pathway that their identifiers have in BiGG, VMH, KEGG or MetaCyc, so a group may be only a fragment of its pathway.

- NADPH + H+ + 1-deoxy-D-xylulose5-phosphate → NADP + 2-C-methyl-D-erythritol4-phosphate in the cytosol. 1-Deoxy-D-xylulose-5-phosphate isomeroreductase (EC 1.1.1.267), encoded by peg.173.
- CTP + 2-C-methyl-D-erythritol4-phosphate → PPi + 4--cytidine5-diphospho-2-C-methyl-D-erythritol in the cytosol. CTP: 2-C-Methyl-D-erythritol 4-phosphate cytidylyltransferase (EC 2.7.7.60), encoded by peg.2703.
- ATP + 4--cytidine5-diphospho-2-C-methyl-D-erythritol → ADP + 2-phospho-4--cytidine5-diphospho-2-C-methyl-D-erythritol in the cytosol. ATP: 4-(Cytidine 5'-diphospho)-2-C-methyl-D-erythritol (EC 2.7.1.148), encoded by peg.1194.
- 2-phospho-4--cytidine5-diphospho-2-C-methyl-D-erythritol → CMP + 2-C-methyl-D-erythritol2-4-cyclodiphosphate in the cytosol. 2-Phospho-4-(cytidine 5'-diphospho)-2-C-methyl-D-erythritol (EC 4.6.1.12), encoded by peg.2702.
- NADH + H+ + 1-Hydroxy-2-methyl-2-butenyl 4-diphosphate → H2O + NAD + DMAPP in the cytosol. 1-hydroxy-2-methyl-2-(E)-butenyl 4-diphosphate reductase (dmpp) (EC 1.17.1.2), encoded by peg.29.
- Isopentenyldiphosphate + DMAPP → PPi + Geranyldiphosphate in the cytosol. Dimethylallyl-diphosphate:isopentenyl-diphosphate (EC 2.5.1.1), encoded by peg.418.
- Isopentenyldiphosphate + Geranyldiphosphate → PPi + Farnesyldiphosphate in the cytosol. Geranyl-diphosphate:isopentenyl-diphosphate geranyltrans-transferase (EC 2.5.1.1), encoded by peg.418.
- 5 Isopentenyldiphosphate + Farnesyldiphosphate → 5 PPi + Farnesylfarnesylgeraniol in the cytosol. Octaprenyl pyrophosphate synthase (EC 2.5.1.90), encoded by peg.3130.
- 8 Isopentenyldiphosphate + Farnesyldiphosphate → 8 PPi + Bactoprenyl diphosphate in the cytosol. Undecaprenyl diphosphate synthase (EC 2.5.1.31), encoded by peg.174.
- NADH + H+ + 1-Hydroxy-2-methyl-2-butenyl 4-diphosphate → H2O + NAD + Isopentenyldiphosphate in the cytosol. 1-hydroxy-2-methyl-2-(E)-butenyl 4-diphosphate reductase (ipdp) (EC 1.17.1.2), encoded by peg.29.
- Isopentenyldiphosphate → DMAPP in the cytosol. Isopentenyl-diphosphate delta3-delta2-isomerase (EC 5.3.3.2), encoded by peg.2841.

Genes: peg.173, peg.2841, peg.418, peg.3130, peg.2703, peg.1194, peg.2702, peg.29, peg.174